D-Alanine metabolism in Pusillimonas sp. (strain T7-7)
Subsystem of Path2Models BMID000000140593, a genome-scale metabolic model of Pusillimonas sp. (strain T7-7). It holds 3 reactions and 4 genes.
The model assigns no subsystems; reactions are grouped by the KEGG pathway of their KEGG reaction, so a group may be only a fragment of its pathway. Arrows are two-way because the pipeline did not curate directions.

- H(+) + D-alanyl-D-alanine + ADP + phosphate <-> 2 D-alanine zwitterion + ATP in the intracellular. D-alanine:D-alanine ligase (ADP-forming) (EC 6.3.2.4), encoded by PT7_0014. KEGG R01150.
- pyruvate + D-glutamate <-> D-alanine zwitterion + 2-oxoglutarate in the intracellular. D-Alanine:2-oxoglutarate aminotransferase (EC 2.6.1.21), encoded by PT7_3258. KEGG R01148.
- D-alanine zwitterion <-> L-alanine zwitterion in the intracellular. alanine racemase (EC 5.1.1.1), encoded by PT7_0480 or PT7_3361. KEGG R00401.